Lysine biosynthesis in Porphyromonas asaccharolytica DSM 20707
Subsystem of EMBL GEMs Porphyromonas asaccharolytica DSM 20707, a genome-scale metabolic model of Porphyromonas asaccharolytica DSM 20707. It holds 4 reactions and 2 genes.
The model file names no subsystems; reactions are grouped by the subsystem or pathway that their identifiers have in BiGG, VMH, KEGG or MetaCyc, so a group may be only a fragment of its pathway.

reaction | equation | compartment | EC | gene rule | PMID
Dihydrodipicolinate reductase (NADH) reversible | 2,3-Dihydrodipicolinate + H+ + NADH ⇌ NAD+ + 2,3,4,5-Tetrahydrodipicolinate | cytosol | 1.3.1.26 | dapB | -
L-2,3,4,5-tetrahydrodipicolinate N2-acetyltransferase | Acetyl-CoA + H2O + 2,3,4,5-Tetrahydrodipicolinate → CoA + N-Acetyl-L-2-amino-6-oxopimelate | cytosol | 2.3.1.89 | PORAS_RS00010 | -
E N-acetyl-L,L-diaminopimelate aminotransferase | L-Glutamate + N-Acetyl-L-2-amino-6-oxopimelate ⇌ 2-Oxoglutarate + N6-Acetyl-LL-2,6-diaminoheptanedioate | cytosol | 2.6.1.- | - | -
N-acetyl-L,L-diaminopimelate deacetylase | H2O + N6-Acetyl-LL-2,6-diaminoheptanedioate ⇌ LL-2,6-Diaminoheptanedioate + Acetate | cytosol | 3.5.1.47 | - | -